A KEGG organism pathway
Organism: Aeromicrobium sp. A1-2 (Prokaryotes > Bacteria > Actinomycetota > Aeromicrobium) (part 6 of 7)
Derived from the reference map by orthology, which does not show that the pathway is active here.

[Further reactions]
- Guanosine 3',5'-bis(diphosphate) <=> GDP. Guanosine 3',5'-bis(diphosphate) + H2O <=> GDP + Diphosphate (R00336, EC 3.1.7.2). Catalysed by GTP diphosphokinase / guanosine-3',5'-bis(diphosphate) 3'-diphosphatase: C6I20_09165.
- GDP <=> GTP. GTP + Pyruvate <=> GDP + Phosphoenolpyruvate (R00430, EC 2.7.1.40). Catalysed by pyruvate kinase: pyk.
- GTP <=> 3',5'-Cyclic GMP. GTP <=> 3',5'-Cyclic GMP + Diphosphate (R00434, EC 4.6.1.1). Catalysed by adenylate cyclase: C6I20_02315.
- Guanine <=> GMP. GMP + Diphosphate <=> Guanine + 5-Phospho-alpha-D-ribose 1-diphosphate (R01229, EC 2.4.2.8). Catalysed by hypoxanthine phosphoribosyltransferase: hpt (C6I20_00590).
- Xanthine <=> Xanthosine 5'-phosphate. Xanthosine 5'-phosphate + Diphosphate <=> Xanthine + 5-Phospho-alpha-D-ribose 1-diphosphate (R02142, EC 2.4.2.8). Catalysed by hypoxanthine phosphoribosyltransferase: hpt.
- Xanthosine 5'-phosphate <=> Xanthosine. Xanthosine 5'-phosphate + H2O <=> Xanthosine + Orthophosphate (R02719, EC 3.1.3.5). Catalysed by 5'-nucleotidase: C6I20_02225; 5'-nucleotidase: C6I20_12470.
- Xanthosine <=> Xanthine. Xanthosine + Orthophosphate <=> Xanthine + alpha-D-Ribose 1-phosphate (R02297, EC 2.4.2.1). Catalysed by purine-nucleoside phosphorylase: C6I20_02240.
- dGTP <=> dGMP. dGTP + H2O <=> dGMP + Diphosphate (R01855, EC 3.6.1.-). Catalysed by XTP/dITP diphosphohydrolase: rdgB (C6I20_10825).
- dGTP <=> Deoxyguanosine. dGTP + H2O <=> Deoxyguanosine + Triphosphate (R01856, EC 3.1.5.1). Catalysed by dGTPase: C6I20_04830.
- Deoxyguanosine <=> dGMP. dGMP + H2O <=> Deoxyguanosine + Orthophosphate (R01968, EC 3.1.3.5). Catalysed by 5'-nucleotidase: C6I20_02225; 5'-nucleotidase: C6I20_12470.
- Deoxyguanosine <=> Guanine. Deoxyguanosine + Orthophosphate <=> Guanine + 2-Deoxy-D-ribose 1-phosphate (R01969, EC 2.4.2.1). Catalysed by purine-nucleoside phosphorylase: C6I20_02240.
- Dihydrofolate <=> Folate. Dihydrofolate + NAD+ <=> Folate + NADH + H+ (R02235, EC 1.5.1.3). Catalysed by dihydrofolate reductase: C6I20_08405.
- Folate <=> Tetrahydrofolate. Tetrahydrofolate + 2 NAD+ <=> Folate + 2 NADH + 2 H+ (R00937, EC 1.5.1.3). Catalysed by dihydrofolate reductase: C6I20_08405.
- Tetrahydrofolate <=> 10-Formyltetrahydrofolate. 10-Formyltetrahydrofolate + H2O <=> Formate + Tetrahydrofolate (R00944, EC 3.5.1.10). Catalysed by formyltetrahydrofolate deformylase: purU (C6I20_02075).
- Folinic acid <=> 5,10-Methenyltetrahydrofolate. ATP + Folinic acid + H+ <=> ADP + Orthophosphate + 5,10-Methenyltetrahydrofolate (R02301, EC 6.3.3.2). Catalysed by 5-formyltetrahydrofolate cyclo-ligase: C6I20_12425.
- Tetrahydrofolate <=> 10-Formyltetrahydrofolate. L-Methionyl-tRNA + 10-Formyltetrahydrofolate <=> Tetrahydrofolate + N-Formylmethionyl-tRNA (R03940, EC 2.1.2.9). Catalysed by methionyl-tRNA formyltransferase: C6I20_08970.
- Tetrahydrofolate <=> 5,10-Methenyltetrahydrofolate. 5'-Phosphoribosylglycinamide + 5,10-Methenyltetrahydrofolate + H2O <=> 5'-Phosphoribosyl-N-formylglycinamide + Tetrahydrofolate (R04326, EC 2.1.2.2). Catalysed by phosphoribosylglycinamide formyltransferase 1: C6I20_01985.
- Folate <=> Tetrahydrofolate. Tetrahydrofolate + 2 NADP+ <=> Folate + 2 NADPH + 2 H+ (R00940, EC 1.5.1.3). Catalysed by dihydrofolate reductase: C6I20_08405.
- Dihydrofolate <=> Folate. Dihydrofolate + NADP+ <=> Folate + NADPH + H+ (R02236, EC 1.5.1.3). Catalysed by dihydrofolate reductase: C6I20_08405.
- L-Methionine <=> Methanethiol. O-Acetyl-L-homoserine + Methanethiol <=> L-Methionine + Acetate (R00651, EC 2.5.1.49). Catalysed by O-acetylhomoserine (thiol)-lyase: C6I20_16155.
- Thiosulfate <=> Sulfite. Thiosulfate + Cyanide ion <=> Sulfite + Thiocyanate (R01931, EC 2.8.1.1). Catalysed by thiosulfate/3-mercaptopyruvate sulfurtransferase: C6I20_13335, C6I20_13845.
- Adenylyl sulfate <=> P1,P4-Bis(5'-adenosyl)tetraphosphate. Adenylyl sulfate + ATP <=> Sulfate + P1,P4-Bis(5'-adenosyl)tetraphosphate (R01618, EC 2.7.7.53). Catalysed by ATP adenylyltransferase: C6I20_09270.
- AMP <=> Adenosine. ATP + Adenosine <=> ADP + AMP (R00185, EC 2.7.1.20). Catalysed by adenosine kinase: C6I20_05455.
- Adenosine <=> Adenine. Adenosine + Orthophosphate <=> Adenine + alpha-D-Ribose 1-phosphate (R01561, EC 2.4.2.1). Catalysed by purine-nucleoside phosphorylase: C6I20_02240; purine-nucleoside/S-methyl-5'-thioadenosine phosphorylase / adenosine deaminase: C6I20_05710.
- AMP <=> Adenine. AMP + Diphosphate <=> Adenine + 5-Phospho-alpha-D-ribose 1-diphosphate (R00190, EC 2.4.2.7). Catalysed by adenine phosphoribosyltransferase: C6I20_09170.
- P1,P4-Bis(5'-adenosyl)tetraphosphate <=> ADP. ADP + ATP <=> Orthophosphate + P1,P4-Bis(5'-adenosyl)tetraphosphate (R00126, EC 2.7.7.53). Catalysed by ATP adenylyltransferase: C6I20_09270.
- ATP <=> 3',5'-Cyclic AMP. ATP <=> 3',5'-Cyclic AMP + Diphosphate (R00089, EC 4.6.1.1). Catalysed by adenylate cyclase: C6I20_02315.
- dATP <=> dADP. dATP + Pyruvate <=> dADP + Phosphoenolpyruvate (R01138, EC 2.7.1.40). Catalysed by pyruvate kinase: pyk.
- dADP <=> dAMP. ATP + dAMP <=> ADP + dADP (R01547, EC 2.7.4.3). Catalysed by adenylate kinase: C6I20_01595.
- dAMP <=> Deoxyadenosine. dAMP + H2O <=> Deoxyadenosine + Orthophosphate (R02088, EC 3.1.3.5). Catalysed by 5'-nucleotidase: C6I20_02225; 5'-nucleotidase: C6I20_12470.
- Deoxyadenosine <=> Deoxyinosine. Deoxyadenosine + H2O <=> Deoxyinosine + Ammonia (R02556, EC 3.5.4.4). Catalysed by adenosine deaminase: C6I20_01245, C6I20_02190.
- Deoxyadenosine <=> Adenine. Deoxyadenosine + Orthophosphate <=> Adenine + 2-Deoxy-D-ribose 1-phosphate (R02557, EC 2.4.2.1). Catalysed by purine-nucleoside phosphorylase: C6I20_02240.
- Methanesulfonic acid <=> Sulfite. Methanesulfonic acid + Reduced FMN + Oxygen <=> FMN + Sulfite + H2O + Formaldehyde (R10206, EC 1.14.14.34, 1.14.14.5). Catalysed by FMN reductase: C6I20_14785.
- Cob(I)yrinate a,c diamide <=> Adenosyl cobyrinate a,c diamide. Cob(I)yrinate a,c diamide + ATP <=> Adenosyl cobyrinate a,c diamide + Triphosphate (R05220, EC 2.5.1.17). Catalysed by cob(I)alamin adenosyltransferase: C6I20_10400; cob(I)alamin adenosyltransferase: C6I20_00015, cobO.
- 1-(5'-Phosphoribosyl)-5-amino-4-imidazolecarboxamide <=> 5-Amino-4-imidazolecarboxyamide. 1-(5'-Phosphoribosyl)-5-amino-4-imidazolecarboxamide + Diphosphate <=> 5-Amino-4-imidazolecarboxyamide + 5-Phospho-alpha-D-ribose 1-diphosphate (R04378, EC 2.4.2.7). Catalysed by adenine phosphoribosyltransferase: C6I20_09170.
- Hypoxanthine <=> Deoxyinosine. Deoxyinosine + Orthophosphate <=> Hypoxanthine + 2-Deoxy-D-ribose 1-phosphate (R02748, EC 2.4.2.1). Catalysed by purine-nucleoside phosphorylase: C6I20_02240.
- IMP <=> Hypoxanthine. IMP + Diphosphate <=> Hypoxanthine + 5-Phospho-alpha-D-ribose 1-diphosphate (R01132, EC 2.4.2.8). Catalysed by hypoxanthine phosphoribosyltransferase: hpt.
- IMP <=> GMP. IMP + Ammonia + NADP+ <=> GMP + NADPH + H+ (R01134, EC 1.7.1.7). Catalysed by GMP reductase: C6I20_14230.
- Dimethylallyl diphosphate <=> tRNA containing 6-isopentenyladenosine. Dimethylallyl diphosphate + tRNA adenine <=> Diphosphate + tRNA containing 6-isopentenyladenosine (R01122, EC 2.5.1.75). Catalysed by tRNA dimethylallyltransferase: C6I20_08235.
- 3-Methyl-2-oxobutanoic acid <=> L-Valine. L-Valine + Pyruvate <=> 3-Methyl-2-oxobutanoic acid + L-Alanine (R01215, EC 2.6.1.66). Catalysed by alanine-synthesizing transaminase: C6I20_05755.
- 3-Methyl-2-oxobutanoic acid <=> L-Valine. L-Valine + H2O + NAD+ <=> 3-Methyl-2-oxobutanoic acid + Ammonia + NADH + H+ (R01434, EC 1.4.1.23, 1.4.1.9). Catalysed by leucine dehydrogenase: C6I20_12960; valine dehydrogenase (NAD+): C6I20_13735.
- 3-Methyl-2-oxobutanoic acid <=> [Dihydrolipoyllysine-residue (2-methylpropanoyl)transferase] S-(2-methylpropanoyl)dihydrolipoyllysine. 3-Methyl-2-oxobutanoic acid + Enzyme N6-(lipoyl)lysine <=> [Dihydrolipoyllysine-residue (2-methylpropanoyl)transferase] S-(2-methylpropanoyl)dihydrolipoyllysine + CO2 (R01701, EC 1.2.4.4). Catalysed by 2-oxoisovalerate dehydrogenase E1 component subunit alpha: pdhA; 2-oxoisovalerate dehydrogenase E1 component subunit beta: C6I20_12970, C6I20_16365; 2-oxoisovalerate dehydrogenase E1 component: C6I20_02200.
- 2-Oxobutanoate <=> 2-(alpha-Hydroxypropyl)thiamine diphosphate. 2-Oxobutanoate + Thiamin diphosphate <=> 2-(alpha-Hydroxypropyl)thiamine diphosphate + CO2 (R10996, EC 1.2.4.4). Catalysed by 2-oxoisovalerate dehydrogenase E1 component subunit alpha: pdhA; 2-oxoisovalerate dehydrogenase E1 component subunit beta: C6I20_12970, C6I20_16365; 2-oxoisovalerate dehydrogenase E1 component: C6I20_02200.
- 2-(alpha-Hydroxypropyl)thiamine diphosphate <=> Enzyme N6-(S-propyldihydrolipoyl)lysine. 2-(alpha-Hydroxypropyl)thiamine diphosphate + Enzyme N6-(lipoyl)lysine <=> Enzyme N6-(S-propyldihydrolipoyl)lysine + Thiamin diphosphate (R10997, EC 1.2.4.4). Catalysed by 2-oxoisovalerate dehydrogenase E1 component subunit alpha: pdhA; 2-oxoisovalerate dehydrogenase E1 component subunit beta: C6I20_12970, C6I20_16365; 2-oxoisovalerate dehydrogenase E1 component: C6I20_02200.
- (S)-3-Methyl-2-oxopentanoic acid <=> L-Isoleucine. L-Isoleucine + NAD+ + H2O <=> (S)-3-Methyl-2-oxopentanoic acid + Ammonia + NADH + H+ (R02196, EC 1.4.1.9). Catalysed by leucine dehydrogenase: C6I20_12960.
- (S)-3-Methyl-2-oxopentanoic acid <=> [Dihydrolipoyllysine-residue (2-methylpropanoyl)transferase] S-(2-methylbutanoyl)dihydrolipoyllysine. (S)-3-Methyl-2-oxopentanoic acid + Enzyme N6-(lipoyl)lysine <=> [Dihydrolipoyllysine-residue (2-methylpropanoyl)transferase] S-(2-methylbutanoyl)dihydrolipoyllysine + CO2 (R04225, EC 1.2.4.4). Catalysed by 2-oxoisovalerate dehydrogenase E1 component subunit alpha: pdhA; 2-oxoisovalerate dehydrogenase E1 component subunit beta: C6I20_12970, C6I20_16365; 2-oxoisovalerate dehydrogenase E1 component: C6I20_02200.
- (S)-2-Methylbutanoyl-CoA <=> [Dihydrolipoyllysine-residue (2-methylpropanoyl)transferase] S-(2-methylbutanoyl)dihydrolipoyllysine. (S)-2-Methylbutanoyl-CoA + Enzyme N6-(dihydrolipoyl)lysine <=> CoA + [Dihydrolipoyllysine-residue (2-methylpropanoyl)transferase] S-(2-methylbutanoyl)dihydrolipoyllysine (R03174, EC 2.3.1.168). Catalysed by 2-oxoisovalerate dehydrogenase E2 component (dihydrolipoyl transacylase): C6I20_12965, C6I20_16370.
- alpha-D-Glucose <=> D-Fructose (R00878, EC 5.3.1.5). Catalysed by xylose isomerase: C6I20_06255.
- D-Fructose <=> D-Fructose 6-phosphate. ATP + D-Fructose <=> ADP + D-Fructose 6-phosphate (R00760, EC 2.7.1.4). Catalysed by fructokinase: C6I20_16590.
- D-Fructose 1-phosphate <=> Glycerone phosphate. D-Fructose 1-phosphate <=> Glycerone phosphate + D-Glyceraldehyde (R02568, EC 4.1.2.13). Catalysed by fructose-bisphosphate aldolase, class II: C6I20_13945.
- D-Fructose 1-phosphate <=> D-Fructose 1,6-bisphosphate. ATP + D-Fructose 1-phosphate <=> ADP + D-Fructose 1,6-bisphosphate (R13203, EC 2.7.1.56). Catalysed by 1-phosphofructokinase: C6I20_04200.
- alpha-D-Glucose <=> beta-D-Glucose (R01602, EC 5.1.3.3). Catalysed by aldose 1-epimerase: C6I20_06325.
- beta-D-Glucose <=> beta-D-Glucose 6-phosphate. ATP + beta-D-Glucose <=> ADP + beta-D-Glucose 6-phosphate (R01600, EC 2.7.1.2). Catalysed by glucokinase: C6I20_05550, C6I20_05555.
- CTP <=> CMP. CTP + H2O <=> CMP + Diphosphate (R00515, EC 3.6.1.-). Catalysed by nucleoside triphosphate pyrophosphatase: C6I20_02285.
- CMP <=> Cytidine. CMP + H2O <=> Cytidine + Orthophosphate (R00511, EC 3.1.3.5). Catalysed by 5'-nucleotidase: C6I20_02225; 5'-nucleotidase: C6I20_12470.
- Cytidine <=> Uridine. Cytidine + H2O <=> Uridine + Ammonia (R01878, EC 3.5.4.5). Catalysed by cytidine deaminase: C6I20_02170.
- Uracil <=> Pseudouridine 5'-phosphate. Uracil + D-Ribose 5-phosphate <=> Pseudouridine 5'-phosphate + H2O (R01055, EC 4.2.1.70). Catalysed by pseudouridylate synthase: C6I20_16580.
- CMP <=> Cytidine. ATP + Cytidine <=> ADP + CMP (R00513, EC 2.7.1.48). Catalysed by uridine kinase: C6I20_02205.
- CMP <=> Cytidine. UTP + Cytidine <=> UDP + CMP (R00516). Catalysed by uridine kinase: C6I20_02205.
- CMP <=> Cytidine. GTP + Cytidine <=> GDP + CMP (R00517, EC 2.7.1.48). Catalysed by uridine kinase: C6I20_02205.
- CMP <=> Cytidine. dATP + Cytidine <=> dADP + CMP (R01548). Catalysed by uridine kinase: C6I20_02205.
- CMP <=> Cytidine. dGTP + Cytidine <=> dGDP + CMP (R02091). Catalysed by uridine kinase: C6I20_02205.
- CMP <=> Cytidine. dCTP + Cytidine <=> dCDP + CMP (R02371). Catalysed by uridine kinase: C6I20_02205.
- CMP <=> Cytidine. dUTP + Cytidine <=> dUDP + CMP (R02372). Catalysed by uridine kinase: C6I20_02205.
- CDP <=> CMP. ATP + CMP <=> ADP + CDP (R00512, EC 2.7.4.25). Catalysed by CMP/dCMP kinase: C6I20_08695.
- dCTP <=> dUTP. dCTP + H2O <=> dUTP + Ammonia (R02325, EC 3.5.4.13). Catalysed by dCTP deaminase: C6I20_16575.
- dUDP <=> dUMP. ATP + dUMP <=> ADP + dUDP (R02098, EC 2.7.4.9). Catalysed by dTMP kinase: tmk.
- L-Serine <=> L-Cysteine. L-Serine + Hydrogen sulfide <=> L-Cysteine + H2O (R00891, EC 4.2.1.22). Catalysed by cystathionine beta-synthase: C6I20_09470.
- L-Serine <=> 5,10-Methylenetetrahydromethanopterin. L-Serine + 5,6,7,8-Tetrahydromethanopterin <=> 5,10-Methylenetetrahydromethanopterin + Glycine + H2O (R09099, EC 2.1.2.1). Catalysed by glycine hydroxymethyltransferase: C6I20_15365.
- Uroporphyrinogen I <=> Coproporphyrinogen I. Uroporphyrinogen I <=> Coproporphyrinogen I + 4 CO2 (R04972, EC 4.1.1.37). Catalysed by uroporphyrinogen decarboxylase: C6I20_09415.
- Protoporphyrin <=> Magnesium protoporphyrin. ATP + Protoporphyrin + Magnesium cation + H2O <=> ADP + Orthophosphate + Magnesium protoporphyrin + 2 H+ (R03877, EC 6.6.1.1). Catalysed by magnesium chelatase subunit D: C6I20_00385.
- Heme <=> Heme O. Heme + H2O + trans,trans-Farnesyl diphosphate <=> Heme O + Diphosphate (R07411, EC 2.5.1.141). Catalysed by heme o synthase: C6I20_06435.
- Hydroxyproline <=> L-1-Pyrroline-3-hydroxy-5-carboxylate. Hydroxyproline + NAD+ <=> L-1-Pyrroline-3-hydroxy-5-carboxylate + NADH + H+ (R03291, EC 1.5.1.2). Catalysed by pyrroline-5-carboxylate reductase: C6I20_00750.
- Hydroxyproline <=> L-1-Pyrroline-3-hydroxy-5-carboxylate. Hydroxyproline + NADP+ <=> L-1-Pyrroline-3-hydroxy-5-carboxylate + NADPH + H+ (R03293, EC 1.5.1.2). Catalysed by pyrroline-5-carboxylate reductase: C6I20_00750.
- UMP <=> UTP. UTP + H2O <=> UMP + Diphosphate (R00662, EC 3.6.1.-). Catalysed by nucleoside triphosphate pyrophosphatase: C6I20_02285.
- UMP <=> Uridine. UMP + H2O <=> Uridine + Orthophosphate (R00963, EC 3.1.3.5). Catalysed by 5'-nucleotidase: C6I20_02225; 5'-nucleotidase: C6I20_12470.
- UMP <=> Uracil. UMP + Diphosphate <=> Uracil + 5-Phospho-alpha-D-ribose 1-diphosphate (R00966, EC 2.4.2.9). Catalysed by uracil phosphoribosyltransferase: C6I20_14805; pyrimidine operon attenuation protein / uracil phosphoribosyltransferase: C6I20_09035.
- UMP <=> Uridine. UTP + Uridine <=> UDP + UMP (R00967). Catalysed by uridine kinase: C6I20_02205.
- UMP <=> Uridine. GTP + Uridine <=> GDP + UMP (R00968, EC 2.7.1.48). Catalysed by uridine kinase: C6I20_02205.
- UMP <=> Uridine. ITP + Uridine <=> IDP + UMP (R00970). Catalysed by uridine kinase: C6I20_02205.
- UMP <=> Uridine. dGTP + Uridine <=> dGDP + UMP (R01880). Catalysed by uridine kinase: C6I20_02205.
- UMP <=> Uridine. dTTP + Uridine <=> dTDP + UMP (R02097). Catalysed by uridine kinase: C6I20_02205.
- UMP <=> Uridine. dCTP + Uridine <=> dCDP + UMP (R02327). Catalysed by uridine kinase: C6I20_02205.
- UMP <=> Uridine. dUTP + Uridine <=> dUDP + UMP (R02332). Catalysed by uridine kinase: C6I20_02205.
- Thiamin diphosphate <=> Thiamin monophosphate. Thiamin diphosphate + H2O <=> Thiamin monophosphate + Orthophosphate (R00615, EC 3.6.1.-). Catalysed by ribosome biogenesis GTPase / thiamine phosphate phosphatase: rsgA.
- Thiamin diphosphate <=> Thiamin triphosphate. Thiamin diphosphate + ADP <=> Thiamin triphosphate + AMP (R11319, EC 2.7.4.3). Catalysed by adenylate kinase: C6I20_01595.
- Inositol 1-phosphate <=> myo-Inositol. Inositol 1-phosphate + H2O <=> myo-Inositol + Orthophosphate (R01185, EC 3.1.3.25). Catalysed by myo-inositol-1(or 4)-monophosphatase: C6I20_06155.
- myo-Inositol <=> 2,4,6/3,5-Pentahydroxycyclohexanone. myo-Inositol + NAD+ <=> 2,4,6/3,5-Pentahydroxycyclohexanone + NADH + H+ (R01183, EC 1.1.1.18). Catalysed by myo-inositol 2-dehydrogenase / D-chiro-inositol 1-dehydrogenase: C6I20_04155, C6I20_04160.
- 2,4,6/3,5-Pentahydroxycyclohexanone <=> 3D-3,5/4-Trihydroxycyclohexane-1,2-dione. 2,4,6/3,5-Pentahydroxycyclohexanone <=> 3D-3,5/4-Trihydroxycyclohexane-1,2-dione + H2O (R02782, EC 4.2.1.44). Catalysed by inosose dehydratase: C6I20_04105.
- 3D-3,5/4-Trihydroxycyclohexane-1,2-dione <=> 5-Deoxy-D-glucuronate. 3D-3,5/4-Trihydroxycyclohexane-1,2-dione + H2O <=> 5-Deoxy-D-glucuronate (R08603, EC 3.7.1.22). Catalysed by 3D-(3,5/4)-trihydroxycyclohexane-1,2-dione acylhydrolase (decyclizing): iolD (C6I20_04125).
- 5-Deoxy-D-glucuronate <=> 2-Deoxy-5-keto-D-gluconic acid (R08503, EC 5.3.1.30). Catalysed by 5-deoxy-glucuronate isomerase: iolB (C6I20_04120).
- Menaquinone <=> Menaquinol. Menaquinone + H+ + NADH <=> Menaquinol + NAD+ (R02964, EC 1.6.5.2). Catalysed by NAD(P)H dehydrogenase (quinone): C6I20_09495; NAD(P)H dehydrogenase (quinone): C6I20_11495.
- 2-Polyprenyl-6-methoxy-1,4-benzoquinone <=> 2-Polyprenyl-3-methyl-6-methoxy-1,4-benzoquinone. 2-Polyprenyl-6-methoxy-1,4-benzoquinone + S-Adenosyl-L-methionine <=> 2-Polyprenyl-3-methyl-6-methoxy-1,4-benzoquinone + S-Adenosyl-L-homocysteine (R08774). Catalysed by demethylmenaquinone methyltransferase / 2-methoxy-6-polyprenyl-1,4-benzoquinol methylase: C6I20_00945.
- Links Ubiquinol and Ubiquinone. 2 Ubiquinol + Oxygen + 4 H+ <=> 2 Ubiquinone + 2 H2O + 4 H+ (R11325, EC 7.1.1.7). Catalysed by cytochrome bd ubiquinol oxidase subunit I: C6I20_04190, C6I20_16455; cytochrome bd ubiquinol oxidase subunit II: cydB (C6I20_16450), ubiquinol.
- meso-2,6-Diaminoheptanedioate <=> UDP-N-acetylmuramoyl-L-alanyl-gamma-D-glutamyl-meso-2,6-diaminopimelate. ATP + UDP-N-acetylmuramoyl-L-alanyl-D-glutamate + meso-2,6-Diaminoheptanedioate <=> ADP + Orthophosphate + UDP-N-acetylmuramoyl-L-alanyl-gamma-D-glutamyl-meso-2,6-diaminopimelate (R02788, EC 6.3.2.13). Catalysed by UDP-N-acetylmuramoyl-L-alanyl-D-glutamate--2,6-diaminopimelate ligase: C6I20_05665.
- UDP-N-acetylmuramoyl-L-alanyl-gamma-D-glutamyl-meso-2,6-diaminopimelate <=> UDP-N-acetylmuramoyl-L-alanyl-D-glutamyl-6-carboxy-L-lysyl-D-alanyl-D-alanine. ATP + UDP-N-acetylmuramoyl-L-alanyl-gamma-D-glutamyl-meso-2,6-diaminopimelate + D-Alanyl-D-alanine <=> ADP + Orthophosphate + UDP-N-acetylmuramoyl-L-alanyl-D-glutamyl-6-carboxy-L-lysyl-D-alanyl-D-alanine (R04617, EC 6.3.2.10). Catalysed by UDP-N-acetylmuramoyl-tripeptide--D-alanyl-D-alanine ligase: C6I20_05670.
- UDP-N-acetylmuramoyl-L-alanyl-D-glutamyl-6-carboxy-L-lysyl-D-alanyl-D-alanine <=> Undecaprenyl-diphospho-N-acetylmuramoyl-L-alanyl-D-glutamyl-meso-2,6-diaminopimeloyl-D-alanyl-D-alanine. UDP-N-acetylmuramoyl-L-alanyl-D-glutamyl-6-carboxy-L-lysyl-D-alanyl-D-alanine + di-trans,poly-cis-Undecaprenyl phosphate <=> UMP + Undecaprenyl-diphospho-N-acetylmuramoyl-L-alanyl-D-glutamyl-meso-2,6-diaminopimeloyl-D-alanyl-D-alanine (R05630, EC 2.7.8.13). Catalysed by phospho-N-acetylmuramoyl-pentapeptide-transferase: C6I20_05675.
- Undecaprenyl-diphospho-N-acetylmuramoyl-L-alanyl-D-glutamyl-meso-2,6-diaminopimeloyl-D-alanyl-D-alanine <=> Undecaprenyl-diphospho-N-acetylmuramoyl-(N-acetylglucosamine)-L-alanyl-D-glutamyl-meso-2,6-diaminopimeloyl-D-alanyl-D-alanine. Undecaprenyl-diphospho-N-acetylmuramoyl-L-alanyl-D-glutamyl-meso-2,6-diaminopimeloyl-D-alanyl-D-alanine + UDP-N-acetyl-alpha-D-glucosamine <=> Undecaprenyl-diphospho-N-acetylmuramoyl-(N-acetylglucosamine)-L-alanyl-D-glutamyl-meso-2,6-diaminopimeloyl-D-alanyl-D-alanine + UDP (R05032, EC 2.4.1.227). Catalysed by UDP-N-acetylglucosamine--N-acetylmuramyl-(pentapeptide) pyrophosphoryl-undecaprenol N-acetylglucosamine transferase: murG (C6I20_05690).
- Sucrose <=> D-Glucose + D-Fructose. Sucrose + H2O <=> D-Fructose + D-Glucose (R00801, EC 3.2.1.26). Catalysed by beta-fructofuranosidase: C6I20_14570.
- alpha,alpha-Trehalose <=> D-Glucose. alpha,alpha-Trehalose + Orthophosphate <=> D-Glucose + beta-D-Glucose 1-phosphate (R02727, EC 2.4.1.64). Catalysed by alpha,alpha-trehalose phosphorylase: C6I20_15140.
- UDP-glucose <=> alpha,alpha'-Trehalose 6-phosphate. UDP-glucose + alpha-D-Glucose 6-phosphate <=> UDP + alpha,alpha'-Trehalose 6-phosphate (R02737, EC 2.4.1.15). Catalysed by trehalose 6-phosphate synthase: C6I20_12820.
- alpha,alpha'-Trehalose 6-phosphate <=> alpha,alpha-Trehalose. alpha,alpha'-Trehalose 6-phosphate + H2O <=> alpha,alpha-Trehalose + Orthophosphate (R02778, EC 3.1.3.12). Catalysed by trehalose 6-phosphate phosphatase: otsB (C6I20_12800).
- D-Glucuronolactone <=> D-Glucarate. D-Glucuronolactone + NAD+ + 2 H2O <=> D-Glucarate + NADH + H+ (R02957, EC 1.2.1.3). Catalysed by aldehyde dehydrogenase (NAD+): C6I20_02215.
- O-Succinyl-L-homoserine <=> 2-Oxobutanoate. O-Succinyl-L-homoserine + H2O <=> 2-Oxobutanoate + Succinate + Ammonia (R00999, EC 2.5.1.48). Catalysed by cystathionine gamma-synthase: C6I20_04740, C6I20_09475.
- O-Succinyl-L-homoserine <=> L-Homocysteine. O-Succinyl-L-homoserine + Hydrogen sulfide <=> L-Homocysteine + Succinate (R01288, EC 2.5.1.48). Catalysed by cystathionine gamma-synthase: C6I20_04740, C6I20_09475.
- Indole-3-acetaldehyde <=> Indole-3-acetate. Indole-3-acetaldehyde + NAD+ + H2O <=> Indole-3-acetate + NADH + H+ (R02678, EC 1.2.1.3). Catalysed by aldehyde dehydrogenase (NAD+): C6I20_02215.
- (Indol-3-yl)acetamide <=> Indole-3-acetate. (Indol-3-yl)acetamide + H2O <=> Indole-3-acetate + Ammonia (R03096, EC 3.5.1.4). Catalysed by amidase: C6I20_04770, C6I20_12160, C6I20_16750.
- Phenylacetyl-CoA <=> Phenylacetic acid. Phenylacetyl-CoA + H2O <=> Phenylacetic acid + CoA (R09840, EC 3.1.2.-). Catalysed by acyl-CoA thioesterase: paaD (C6I20_12920).
- L-Formylkynurenine <=> Formylanthranilate. L-Formylkynurenine + H2O <=> Formylanthranilate + L-Alanine (R03936, EC 3.7.1.3). Catalysed by kynureninase: kynU.
- Anthranilate <=> L-Kynurenine. L-Kynurenine + H2O <=> Anthranilate + L-Alanine (R00987, EC 3.7.1.3). Catalysed by kynureninase: kynU.
- 3-Hydroxyanthranilate <=> Cinnavalininate. 2 3-Hydroxyanthranilate + 4 Oxygen <=> Cinnavalininate + 2 Superoxide + 2 Hydrogen peroxide + 2 H+ (R02670, EC 1.11.1.6). Catalysed by catalase: C6I20_02015.
- Nicotinate D-ribonucleotide <=> Nicotinate. Nicotinate D-ribonucleotide + Diphosphate + ADP + Orthophosphate <=> Nicotinate + 5-Phospho-alpha-D-ribose 1-diphosphate + ATP + H2O + H+ (R01724, EC 6.3.4.21). Catalysed by nicotinate phosphoribosyltransferase: C6I20_10875.
- Nicotinate <=> Nicotinamide. Nicotinamide + H2O <=> Nicotinate + Ammonia (R01268, EC 3.5.1.19). Catalysed by nicotinamidase/pyrazinamidase: C6I20_10880.
- Nicotinate D-ribonucleotide <=> Deamino-NAD+. Deamino-NAD+ + H2O <=> AMP + Nicotinate D-ribonucleotide (R03004, EC 3.6.1.22). Catalysed by NAD+ diphosphatase: C6I20_02660.
- Nicotinate D-ribonucleotide <=> Nicotinate D-ribonucleoside. Nicotinate D-ribonucleotide + H2O <=> Nicotinate D-ribonucleoside + Orthophosphate (R03346, EC 3.1.3.5). Catalysed by 5'-nucleotidase: C6I20_02225; 5'-nucleotidase: C6I20_12470.
- Nicotinate D-ribonucleoside <=> Nicotinate. Nicotinate D-ribonucleoside + Orthophosphate <=> Nicotinate + alpha-D-Ribose 1-phosphate + H+ (R02295, EC 2.4.2.1). Catalysed by purine-nucleoside phosphorylase: C6I20_02240.
- NAD+ <=> NADP+. ATP + NAD+ <=> ADP + NADP+ (R00104, EC 2.7.1.23). Catalysed by NAD+ kinase: C6I20_08755.
- NAD+ <=> NADP+. NADPH + NAD+ + H+ <=> NADP+ + NADH + H+ (R13176, EC 7.1.1.1). Catalysed by proton-translocating NAD(P)+ transhydrogenase subunit alpha: C6I20_14815; proton-translocating NAD(P)+ transhydrogenase subunit beta: C6I20_14810.
- dGDP <=> dGTP. dGTP + Pyruvate <=> dGDP + Phosphoenolpyruvate (R01858, EC 2.7.1.40). Catalysed by pyruvate kinase: pyk.
- dGDP <=> dGMP. ATP + dGMP <=> ADP + dGDP (R02090, EC 2.7.4.8). Catalysed by guanylate kinase: C6I20_08995.
- dCDP <=> dCMP. ATP + dCMP <=> ADP + dCDP (R01665, EC 2.7.4.25). Catalysed by CMP/dCMP kinase: C6I20_08695.
- 4-Methyl-2-oxopentanoate <=> L-Leucine. L-Leucine + H2O + NAD+ <=> 4-Methyl-2-oxopentanoate + Ammonia + NADH + H+ (R01088, EC 1.4.1.9). Catalysed by leucine dehydrogenase: C6I20_12960.
- Links Enzyme N6-(lipoyl)lysine + 4-Methyl-2-oxopentanoate and [Dihydrolipoyllysine-residue (2-methylpropanoyl)transferase] S-(3-methylbutanoyl)dihydrolipoyllysine. 4-Methyl-2-oxopentanoate + Enzyme N6-(lipoyl)lysine <=> [Dihydrolipoyllysine-residue (2-methylpropanoyl)transferase] S-(3-methylbutanoyl)dihydrolipoyllysine + CO2 (R01702, EC 1.2.4.4). Catalysed by 2-oxoisovalerate dehydrogenase E1 component subunit alpha: pdhA; 2-oxoisovalerate dehydrogenase E1 component subunit beta: C6I20_12970, C6I20_16365; 2-oxoisovalerate dehydrogenase E1 component: C6I20_02200.
- GDP-mannose <=> GDP-L-gulose (R07672, EC 5.1.3.18). Catalysed by GDP-D-mannose 3', 5'-epimerase: C6I20_14180.
- GDP-L-gulose <=> GDP-L-galactose (R07673, EC 5.1.3.-). Catalysed by GDP-D-mannose 3', 5'-epimerase: C6I20_14180.
- L-Alanine <=> Pyruvate. L-Alanine + NAD+ + H2O <=> Pyruvate + Ammonia + NADH + H+ (R00396, EC 1.4.1.1). Catalysed by alanine dehydrogenase: ald (C6I20_12860).
- L-Alanine <=> D-Alanine (R00401, EC 5.1.1.1). Catalysed by alanine racemase: alr (C6I20_01720).
- L-Citrulline <=> L-Arginine. L-Arginine + H2O <=> L-Citrulline + Ammonia (R00552, EC 3.5.3.6). Catalysed by arginine deiminase: C6I20_03715, C6I20_15150.
- 4-Guanidinobutanamide <=> 4-Guanidinobutanoate. 4-Guanidinobutanamide + H2O <=> 4-Guanidinobutanoate + Ammonia (R03180, EC 3.5.1.4). Catalysed by amidase: C6I20_04770, C6I20_12160, C6I20_16750.
- Indole <=> L-Tryptophan. L-Serine + Indole <=> L-Tryptophan + H2O (R00674, EC 4.2.1.20). Catalysed by tryptophan synthase alpha chain: C6I20_05875; tryptophan synthase beta chain: trpB.
- Pyridoxal phosphate <=> Pyridoxamine phosphate. Pyridoxamine phosphate + H2O + Oxygen <=> Pyridoxal phosphate + Ammonia + Hydrogen peroxide (R00277, EC 1.4.3.5). Catalysed by pyridoxamine 5'-phosphate oxidase: pdxH.
- D-Gluconic acid <=> D-Glucono-1,5-lactone. D-Glucono-1,5-lactone + H2O <=> D-Gluconic acid (R01519, EC 3.1.1.17). Catalysed by gluconolactonase: C6I20_02980.
- D-Gluconic acid <=> 6-Phospho-D-gluconate. ATP + D-Gluconic acid <=> ADP + 6-Phospho-D-gluconate (R01737, EC 2.7.1.12). Catalysed by gluconokinase: C6I20_09625, C6I20_09800.
- O-Phospho-L-serine <=> L-Cysteine. O-Phospho-L-serine + Hydrogen sulfide <=> L-Cysteine + Orthophosphate (R07274, EC 2.5.1.47). Catalysed by cysteine synthase: C6I20_00885.
- Androstenedione <=> Androsta-1,4-diene-3,17-dione. Androstenedione + Acceptor <=> Androsta-1,4-diene-3,17-dione + Reduced acceptor (R09884, EC 1.3.99.4). Catalysed by 3-oxosteroid 1-dehydrogenase: C6I20_03230.
- Androsta-1,4-diene-3,17-dione <=> 9alpha-Hydroxyandrosta-1,4-diene-3,17-dione. Androsta-1,4-diene-3,17-dione + 2 Reduced ferredoxin + 2 H+ + Oxygen <=> 9alpha-Hydroxyandrosta-1,4-diene-3,17-dione + 2 Oxidized ferredoxin + H2O (R09860, EC 1.14.15.30). Catalysed by 3-ketosteroid 9alpha-monooxygenase subunit A: C6I20_03500; 3-ketosteroid 9alpha-monooxygenase subunit B: C6I20_03510.
- 3-Hydroxy-9,10-secoandrosta-1,3,5(10)-triene-9,17-dione <=> 3,4-Dihydroxy-9,10-secoandrosta-1,3,5(10)-triene-9,17-dione. 3-Hydroxy-9,10-secoandrosta-1,3,5(10)-triene-9,17-dione + Reduced FMN + Oxygen <=> 3,4-Dihydroxy-9,10-secoandrosta-1,3,5(10)-triene-9,17-dione + FMN + H2O (R09819, EC 1.14.14.12). Catalysed by 3-hydroxy-9,10-secoandrosta-1,3,5(10)-triene-9,17-dione monooxygenase: C6I20_03260; 3-hydroxy-9,10-secoandrosta-1,3,5(10)-triene-9,17-dione monooxygenase reductase component: C6I20_03275.
- 3,4-Dihydroxy-9,10-secoandrosta-1,3,5(10)-triene-9,17-dione <=> 3-Hydroxy-5,9,17-trioxo-4,5:9,10-disecoandrosta-1(10),2-dien-4-oate. 3,4-Dihydroxy-9,10-secoandrosta-1,3,5(10)-triene-9,17-dione + Oxygen <=> 3-Hydroxy-5,9,17-trioxo-4,5:9,10-disecoandrosta-1(10),2-dien-4-oate (R04597, EC 1.13.11.25). Catalysed by 3,4-dihydroxy-9,10-secoandrosta-1,3,5(10)-triene-9,17-dione 4,5-dioxygenase: C6I20_03270.
- 3-Hydroxy-5,9,17-trioxo-4,5:9,10-disecoandrosta-1(10),2-dien-4-oate <=> 3-[(3aS,4S,7aS)-7a-Methyl-1,5-dioxo-octahydro-1H-inden-4-yl]propanoate. 3-Hydroxy-5,9,17-trioxo-4,5:9,10-disecoandrosta-1(10),2-dien-4-oate + H2O <=> 3-[(3aS,4S,7aS)-7a-Methyl-1,5-dioxo-octahydro-1H-inden-4-yl]propanoate + (2Z,4Z)-2-Hydroxyhexa-2,4-dienoate (R09883, EC 3.7.1.17). Catalysed by 4,5:9,10-diseco-3-hydroxy-5,9,17-trioxoandrosta-1(10),2-diene-4-oate hydrolase: C6I20_03265.
- 3-[(3aS,4S,7aS)-7a-Methyl-1,5-dioxo-octahydro-1H-inden-4-yl]propanoate <=> 3-[(3aS,4S,7aS)-7a-Methyl-1,5-dioxo-octahydro-1H-inden-4-yl]propanoyl-CoA. ATP + 3-[(3aS,4S,7aS)-7a-Methyl-1,5-dioxo-octahydro-1H-inden-4-yl]propanoate + CoA <=> AMP + Diphosphate + 3-[(3aS,4S,7aS)-7a-Methyl-1,5-dioxo-octahydro-1H-inden-4-yl]propanoyl-CoA (R10769, EC 6.2.1.41). Catalysed by HIP---CoA ligase: C6I20_03325.
- Thymine <=> Thymidine. Thymidine + Orthophosphate <=> Thymine + 2-Deoxy-D-ribose 1-phosphate (R01570, EC 2.4.2.4). Catalysed by thymidine phosphorylase: C6I20_02180.
- Thymidine <=> dTMP. ATP + Thymidine <=> ADP + dTMP (R01567, EC 2.7.1.21). Catalysed by thymidine kinase: C6I20_06125.
- dTTP <=> dTMP. dTTP + H2O <=> dTMP + Diphosphate (R11323, EC 3.6.1.-). Catalysed by nucleoside triphosphate pyrophosphatase: C6I20_02285.
- Thymidine <=> dTMP. dTMP + H2O <=> Thymidine + Orthophosphate (R01569, EC 3.1.3.5). Catalysed by 5'-nucleotidase: C6I20_02225; 5'-nucleotidase: C6I20_12470.

This pathway is Metabolic pathways - Aeromicrobium sp. A1-2.
KEGG pathway aeb01100
